Organism: Saccharomyces cerevisiae
Category: Metabolite Pathway / Metabolic

## Steps
1. Hydrogen Ion + Glycerone phosphate + NADPH => NADP + Glycerol 3-phosphate
2. (2E)-Hexadecenoyl-CoA + Glycerol 3-phosphate => Coenzyme A + 1-palmitoylglycerol 3-phosphate; catalyst: Glycerol-3-phosphate O-acyltransferase (GPT2, SCT1)
3. Palmityl-CoA + 1-palmitoylglycerol 3-phosphate => Coenzyme A + PA(16:1(11Z)/16:1(11Z)); catalyst: oleoyl-CoA: lysophosphatidate acyltransferase (LOA1, ALE1, TGL4, SLC1, TGL5)
4. Transport: PA(16:1(11Z)/16:1(11Z)) [Mitochondrial Outer Membrane] => PA(16:1(11Z)/16:1(11Z)) [Inner Membrane]; transporter: Ups1/Mdm35p heterodimer (UPS1, MDM35)
5. Transport: PA(16:1(11Z)/16:1(11Z)) [Endoplasmic Reticulum] => PA(16:1(11Z)/16:1(11Z)) [Mitochondrial Outer Membrane]; transporter: ERMES COMPLEX (MMM1, MDM12, MDM10, MDM34)
6. Cytidine triphosphate + Hydrogen Ion + PA(16:1(11Z)/16:1(11Z)) => CDP-DG(16:1(11Z)/16:1(11Z)) + Pyrophosphate; catalyst: Phosphatidate cytidylyltransferase (CDS1, TAM41); EC 2.7.7.41
7. CDP-DG(16:1(11Z)/16:1(11Z)) + Glycerol 3-phosphate => Cytidine monophosphate + Hydrogen Ion + PGP(16:1(11Z)/16:1(11Z)); catalyst: CDP-diacylglycerol--glycerol-3-phosphate 3-phosphatidyltransferase (PGS1); EC 2.7.8.5
8. Water + PGP(16:1(11Z)/16:1(11Z)) => PG(16:1(11Z)/16:1(11Z)) + Phosphate; catalyst: Phosphatidylglycerophosphatase GEP4, mitochondrial (GEP4); EC 3.1.3.27
9. CDP-DG(16:1(9Z)/24:1(9Z)) + PG(16:1(11Z)/16:1(11Z)) => Cytidine monophosphate + CL(16:1(11Z)/16:1(11Z)/16:1(9Z)/24:1(9Z)) + Hydrogen Ion; catalyst: Cardiolipin synthase (CMP-forming) (CRD1); EC 2.7.8.41
10. CL(16:1(11Z)/16:1(11Z)/16:1(9Z)/24:1(9Z)) => CL(16:1(11Z)/16:1(11Z)/16:1(9Z)/24:1(9Z)) (the change is not specified)
11. CL(16:1(11Z)/16:1(11Z)/16:1(9Z)/24:1(9Z)) => 1-MLCL(0:0/16:0/16:0/16:0); catalyst: lipase Cldp1 (CENPK1137D_3078)
12. 1-MLCL(0:0/16:0/16:0/16:0) => 2-MLCL(16:0/16:0/16:0/0:0)
13. 2-MLCL(16:0/16:0/16:0/0:0) => 2-MLCL(16:0/16:0/16:0/0:0) (the change is not specified)
14. 2-MLCL(16:0/16:0/16:0/0:0) => CL(16:1(11Z)/16:1(11Z)/16:1(9Z)/24:1(9Z)); catalyst: transacylase Taz1p (CENPK1137D_1833)

## Proteins
Glycerol-3-phosphate O-acyltransferase 2 (GPT2, P36148); Glycerol-3-phosphate O-acyltransferase 1 (SCT1, P32784); acyl-CoA:lyso-phospholipid acyltransferase (ALE1, Q08548); Probable 1-acyl-sn-glycerol-3-phosphate acyltransferase (SLC1, P33333); Lipase 4 (TGL4, P36165); Lysophosphatidic acid:oleoyl-CoA acyltransferase 1 (LOA1, Q06508); Lipase 5 (TGL5, Q12043); CDP-diacylglycerol--glycerol-3-phosphate 3-phosphatidyltransferase (PGS1, P25578); Phosphatidate cytidylyltransferase, mitochondrial (TAM41, P53230); Phosphatidylglycerophosphatase GEP4, mitochondrial (GEP4, P38812); Protein UPS1, mitochondrial (UPS1, Q05776); Mitochondrial distribution and morphology protein 34 (MDM34, P53083); Phosphatidate cytidylyltransferase (CDS1, P38221); Mitochondrial distribution and morphology protein 35 (MDM35, O60200); Maintenance of mitochondrial morphology protein 1 (MMM1, P41800); Mitochondrial distribution and morphology protein 10 (MDM10, P18409); Mitochondrial distribution and morphology protein 12 (MDM12, Q92328); Cardiolipin synthase (CMP-forming) (CRD1, Q07560); lipase Cldp1 (CENPK1137D_3078, N1P9W4); transacylase Taz1p (CENPK1137D_1833, N1NWI7)

## Metabolites
(2E)-Hexadecenoyl-CoA; 1-MLCL(0:0/16:0/16:0/16:0); 1-palmitoylglycerol 3-phosphate; 2-MLCL(16:0/16:0/16:0/0:0); CDP-DG(16:1(11Z)/16:1(11Z)); CDP-DG(16:1(9Z)/24:1(9Z)); CL(16:1(11Z)/16:1(11Z)/16:1(9Z)/24:1(9Z)); Coenzyme A; Cytidine monophosphate; Cytidine triphosphate; Glycerol 3-phosphate; Glycerone phosphate; Hydrogen Ion; NADP; NADPH; PA(16:1(11Z)/16:1(11Z)); PG(16:1(11Z)/16:1(11Z)); PGP(16:1(11Z)/16:1(11Z)); Palmityl-CoA; Phosphate; Pyrophosphate; Water

## Summary
The biosynthesis of cardiolipin (CL) begins in the endoplasmic reticulum. Glycerone phosphate interacts with an NADPH resulting in the release of NADP and glycerol 3-phosphate. Glycerol 3-phosphate reacts with glycerol-3-phosphate O-acyltransferase resulting in the release of 1-acyl-sn-glycerol 3-phosphate (lysophosphatidic acid or LysoPA). The resulting compound reacts with an acyl-CoA via lysophosphatidate acyltransferase, resulting in the release of a phosphatidic acid (PA or 1,2-diacyl-sn-glycerol 3-phosphate). Phosphatidic acid is transported to the mitochondrial outer membrane. Once in, it gets transported into the mitochondrial inner membrane. The phosphatidic acid reacts with cytidine triphosphate through a phosphatidate cytidyltransferase resulting in the release of a CDP-diacylglycerol (CDP-DG). The resulting compound reacts with a glycerol 3-phosphate through a CDP-diacylglycerol-glycerol-3-phosphate 3-phosphatidyltransferase resulting in the release of cytidine monophosphate and phosphatidylglycerophosphate (PGP). PGP reacts with phosphatidylglycerophosphatase GEP4 resulting in the release of phosphatidylglycerol (PG). PG reacts with a CDP-DG through a cardiolipin synthase resulting in the release of CL and cytidine monophosphate. Cardiolipin remodelling begins with the removal of an acyl chain to form 1-monolysocardiolipin (1-MLCL) via the lipase Cld1p. This is followed by the enzyme Taz1p transferring an acyl chain from a phospholipid (e.g. phosphatidylcholine) to reform cardiolipin.

## References
PMID 24184646, PMID 8196651, PMID 7961476, PMID 15210723, PMID 7476212, PMID 8789261, PMID 9169874, PMID 11544256, PMID 8196765, PMID 24374639, PMID 7608137, PMID 1332308, PMID 8972579

Pathway: Cardiolipin Biosynthesis CL(16:1(11Z)/16:1(11Z)/16:1(9Z)/24:1(9Z)) (SMP0011799, PW012657)